blankName (saracardoso/Metabolic_Models): Thiamine metabolism
Organism: Homo sapiens
6 reactions and 3 genes.

1. MAR08744
   H2O + thiamin-PP -> H+ + Pi + thiamin-P  (mitochondria)
   Genes: NTPCR
   KEGG R00615; MetaNetX MNXR104756 Closed in the default model.

2. MAR04204, EC 2.7.6.2
   ATP + thiamin -> AMP + H+ + thiamin-PP  (cytosol)
   Genes: TPK1
   Rhea 11577, 11576; KEGG R00619; MetaNetX MNXR104886

3. MAR04206, EC 2.7.6.2
   ATP + thiamin-PP -> ADP + thiamin-PPP  (cytosol)
   Genes: TPK1
   Rhea 11241, 11240; KEGG R00616; MetaNetX MNXR104888

4. MAR04207, EC 3.6.1.28
   H2O + thiamin-PPP -> H+ + Pi + thiamin-PP  (cytosol)
   Genes: THTPA
   Rhea 11745, 11744; KEGG R00618; MetaNetX MNXR104825 Closed in the default model.

5. MAR04208, EC 3.6.1.15
   H2O + thiamin-PP -> H+ + Pi + thiamin-P  (cytosol)
   Genes: NTPCR
   KEGG R00615; MetaNetX MNXR104756 Closed in the default model.

6. MAR08748
   H2O + thiamin-P -> Pi + thiamin  (cytosol)
   KEGG R02135; MetaNetX MNXR104823 Closed in the default model.

Genes: TPK1, THTPA, NTPCR